G3M19 (sirno/niche_expansion_data): Reactions with no subsystem
Organism: an organism or community that the file does not name
17 reactions and 18 genes.

reaction | equation | compartment | EC | gene rule | PMID
ALCD3: Alcohol dehydrogenase (propanol) | NAD+ + 1-Propanol ⇌ H+ + NADH + Propanal | cytosol | 1.1.1.202 | SEED_fig_6666666_304746_peg_2260 | -
ASR2: Arsenate reductase (thioredoxin) | Arsenate + Reduced thioredoxin → Arsenite + H2O + Oxidized thioredoxin | cytosol | 1.20.4.4 | SEED_fig_6666666_304746_peg_3571 | -
CYSTS_2: Cystathionine b synthase | L-Homocysteine + L-Serine → H2O + L Cystathionine | cytosol | - | - | -
CYSTGL_1: Cystathionine g lyase | H2O + L Cystathionine → 2-Oxobutanoate + L-Cysteine + Ammonium | cytosol | - | SEED_fig_6666666_304746_peg_739 | -
SCYSSL_1: SCYSSL | 2 Reduced glutathione + S-Sulfo-L-cysteine ⇌ L-Cysteine + Oxidized glutathione + H+ + Sulfite | cytosol | - | - | -
Growth: Biomass reaction | 0.000215957 10-Formyltetrahydrofolate + 0.497466 L-Alanine + 0.000215957 S-Adenosyl-L-methionine + 0.286451 L-Arginine + 0.233442 L-Asparagine + 0.233442 L-Aspartate + 52.4155 ATP + 0.00504062 Calcium + 0.00504062 Chloride + 0.000557809 CoA + 9.68419e-05 Co2+ + 0.129292 CTP + 0.000686609 Cu2+ + 0.0886878 L-Cysteine + 0.0253397 DATP + 0.0261638 DCTP + 0.0261638 DGTP + 0.0253397 DTTP + 0.000215957 FAD + 0.00650293 Fe2+ + 0.00756142 Fe3+ + 0.254849 L-Glutamine + 0.254849 L-Glutamate + 0.59329 Glycine + 0.208303 GTP + 47.0666 H2O + 0.0917461 L-Histidine + 0.281354 L-Isoleucine + 0.189029 Potassium + 0.436303 L-Leucine + 0.332324 L-Lysine + 0.148832 L-Methionine + 0.00840103 Magnesium + 0.000215957 5,10-Methylenetetrahydrofolate + 0.000669178 Mn2+ + 9.68419e-05 Menaquinol 8 + 0.00177318 NAD+ + 0.000432883 NADP+ + 0.179414 L-Phenylalanine + 0.214074 L-Proline + 0.000215957 Pyridoxal 5'-phosphate + 0.000215957 Riboflavin + 0.208977 L-Serine + 0.004201 Sulfate + 0.000215957 5,6,7,8-Tetrahydrofolate + 0.000215957 Thiamine diphosphate + 0.245675 L-Threonine + 0.0550478 L-Tryptophan + 0.133541 L-Tyrosine + 0.0968419 Undecaprenyl-diphospho-N-acetylmuramoyl-(N-acetylglucosamine)-L-ala-D-glu-meso-2,6-diaminopimeloyl-D-ala-D-ala + 0.139553 UTP + 0.409798 L-Valine + 0.000330231 Zinc → 52.2462 ADP + 52.2462 H+ + 52.242 Phosphate + 0.749462 Diphosphate | cytosol | - | - | -
ECOAH5_2: 3 hydroxyacyl CoA dehydratase  3 hydroxydodecanoyl CoA | (S)-3-Hydroxydodecanoyl-CoA ⇌ H2O + Trans Dodec 2 enoyl CoA | cytosol | - | SEED_fig_6666666_304746_peg_3297 | -
FLDR: Flavodoxin reductase (NADPH) | H+ + NADPH + Flavodoxin (oxidized) - obsolete → NADP+ + Flavodoxin (reduced) - obsolete | cytosol | 1.19.1.1, 1.19.1. | SEED_fig_6666666_304746_peg_1095 or SEED_fig_6666666_304746_peg_1952 or SEED_fig_6666666_304746_peg_3292 | -
GRXR: Glutaredoxin reductase | Glutaredoxin (oxidized) + 2 Reduced glutathione → Glutaredoxin (reduced) + Oxidized glutathione | cytosol | 1.8.4.2 | SEED_fig_6666666_304746_peg_672 or SEED_fig_6666666_304746_peg_864 | -
HACD1_2: 3 hydroxyacyl CoA dehydrogenase  acetoacetyl CoA | Acetoacetyl-CoA + H+ + NADH ⇌ NAD+ + S 3 Hydroxybutyryl CoA | cytosol | - | SEED_fig_6666666_304746_peg_1459 | -
ECOAH1_2: 3 hydroxyacyl CoA dehydratase  3 hydroxybutanoyl CoA | S 3 Hydroxybutyryl CoA ⇌ Crotonoyl-CoA + H2O | cytosol | - | SEED_fig_6666666_304746_peg_3297 | -
ICH: IMP cyclohydrolase | 5-Formamido-1-(5-phospho-D-ribosyl)imidazole-4-carboxamide → H2O + IMP | cytosol | 3.5.4.10 | SEED_fig_6666666_304746_peg_713 | -
KARA1i: Acetohydroxy acid isomeroreductase | (S)-2-Acetolactate + H+ + NADPH → (R)-2,3-Dihydroxy-3-methylbutanoate + NADP+ | cytosol | 1.1.1.86 | SEED_fig_6666666_304746_peg_3446 | -
NOX: NADH oxidase | H+ + NADH + O2 → Hydrogen peroxide + NAD+ | cytosol | 1.6.3.3 | SEED_fig_6666666_304746_peg_578 and SEED_fig_6666666_304746_peg_579 | -
PGK_1: Phosphoglycerate kinase | 3-Phospho-D-glyceroyl phosphate + ADP ⇌ 3-Phospho-D-glycerate + ATP | cytosol | - | SEED_fig_6666666_304746_peg_3653 | -
PGM_1: Phosphoglycerate mutase | 3-Phospho-D-glycerate ⇌ D-Glycerate 2-phosphate | cytosol | 5.4.2.12 | SEED_fig_6666666_304746_peg_1921 or SEED_fig_6666666_304746_peg_251 | -
XYLI2i: Xylose isomerase | D-Fructose → D-Glucose | cytosol | 5.3.1.5 | SEED_fig_6666666_304746_peg_131 | -

Genes: SEED_fig_6666666_304746_peg_2260, SEED_fig_6666666_304746_peg_3571, SEED_fig_6666666_304746_peg_739, SEED_fig_6666666_304746_peg_3297, SEED_fig_6666666_304746_peg_1095, SEED_fig_6666666_304746_peg_1952, SEED_fig_6666666_304746_peg_3292, SEED_fig_6666666_304746_peg_672, SEED_fig_6666666_304746_peg_864, SEED_fig_6666666_304746_peg_1459, SEED_fig_6666666_304746_peg_713, SEED_fig_6666666_304746_peg_3446, SEED_fig_6666666_304746_peg_578, SEED_fig_6666666_304746_peg_579, SEED_fig_6666666_304746_peg_3653, SEED_fig_6666666_304746_peg_1921, SEED_fig_6666666_304746_peg_251, SEED_fig_6666666_304746_peg_131